A KEGG organism pathway
Organism: Orbus mooreae (Prokaryotes > Bacteria > other Gammaproteobacteria > Orbus) (part 5 of 6)
Derived from the reference map by orthology, which does not show that the pathway is active here.

Further reactions
  Pyruvate <=> (S)-Lactate. (S)-Lactate + 2 NAD+ + 2 Reduced ferredoxin <=> Pyruvate + 2 NADH + 2 Oxidized ferredoxin (R13050, EC 1.1.1.436). Catalysed by lactate dehydrogenase (NAD+,ferredoxin) subunit LctD: RHO11_07975.
  Mercaptopyruvate <=> L-Cysteine. L-Cysteine + 2-Oxoglutarate <=> Mercaptopyruvate + Glutamate (R00896, EC 2.6.1.1). Catalysed by aspartate aminotransferase: RHO11_09340.
  Methylglyoxal <=> Hydroxyacetone. Methylglyoxal + NADPH + H+ <=> Hydroxyacetone + NADP+ (R02528, EC 1.1.1.-). Catalysed by NADP-dependent alcohol dehydrogenase: RHO11_05795.
  Phosphoenolpyruvate <=> Pyruvate. Nucleoside triphosphate + Pyruvate <=> NDP + Phosphoenolpyruvate (R02320, EC 2.7.1.40). Catalysed by pyruvate kinase: pykF, pyk.
  2-Oxoglutarate <=> Succinyl-CoA. 2-Oxoglutarate + CoA + NAD+ <=> Succinyl-CoA + CO2 + NADH + H+ (R08549, EC 1.2.1.105). Catalysed by dihydrolipoyl dehydrogenase: lpdA.
  L-Glutamine <=> D-Glutamine (R00579, EC 5.1.1.10). Catalysed by amino-acid racemase: RHO11_03610.
  4-Hydroxybutanoic acid <=> Succinate semialdehyde. 4-Hydroxybutanoic acid + NAD+ <=> Succinate semialdehyde + NADH + H+ (R01644, EC 1.1.1.61). Catalysed by 4-hydroxybutyrate dehydrogenase / sulfolactaldehyde 3-reductase: yihU.
  (S)-Methylmalonate semialdehyde <=> L-3-Aminoisobutanoate. L-3-Aminoisobutanoate + 2-Oxoglutarate <=> (S)-Methylmalonate semialdehyde + L-Glutamate (R04188, EC 2.6.1.22). Catalysed by 4-aminobutyrate aminotransferase / (S)-3-amino-2-methylpropionate transaminase / 5-aminovalerate transaminase: RHO11_11345.
  (9Z,12Z,15Z)-Octadecatrienoic acid <=> Phosphatidylcholine. Phosphatidylcholine + H2O <=> 1-Acyl-sn-glycero-3-phosphocholine + (9Z,12Z,15Z)-Octadecatrienoic acid (R07859, EC 3.1.1.4). Catalysed by phospholipase A1/A2: RHO11_02340.
  (9Z,12Z,15Z)-Octadecatrienoic acid <=> Phosphatidylcholine. Phosphatidylcholine + H2O <=> 2-Acyl-sn-glycero-3-phosphocholine + (9Z,12Z,15Z)-Octadecatrienoic acid (R07860, EC 3.1.1.32). Catalysed by phospholipase A1/A2: RHO11_02340.
  Itaconate <=> Itaconyl-CoA. ATP + Itaconate + CoA <=> ADP + Orthophosphate + Itaconyl-CoA (R02404, EC 6.2.1.5). Catalysed by succinyl-CoA synthetase alpha subunit: sucD; succinyl-CoA synthetase beta subunit: sucC.
  Glycerone phosphate <=> Methylglyoxal. Glycerone phosphate <=> Methylglyoxal + Orthophosphate (R01016, EC 4.2.3.3). Catalysed by methylglyoxal synthase: RHO11_07655.
  GTP <=> GMP. GTP + H2O <=> GMP + Diphosphate (R00426, EC 3.6.1.9). Catalysed by nucleoside triphosphate diphosphatase: mazG.
  GTP <=> Guanosine 3'-diphosphate 5'-triphosphate. ATP + GTP <=> AMP + Guanosine 3'-diphosphate 5'-triphosphate (R00429, EC 2.7.6.5). Catalysed by GTP pyrophosphokinase: relA (RHO11_08500); GTP diphosphokinase / guanosine-3',5'-bis(diphosphate) 3'-diphosphatase: spoT (RHO11_12700).
  Guanosine 3'-diphosphate 5'-triphosphate <=> Guanosine 3',5'-bis(diphosphate). Guanosine 3'-diphosphate 5'-triphosphate + H2O <=> Guanosine 3',5'-bis(diphosphate) + Orthophosphate (R03409, EC 3.6.1.11, 3.6.1.40). Catalysed by exopolyphosphatase / guanosine-5'-triphosphate,3'-diphosphate pyrophosphatase: RHO11_02210.
  Guanosine 3',5'-bis(diphosphate) <=> GDP. Guanosine 3',5'-bis(diphosphate) + H2O <=> GDP + Diphosphate (R00336, EC 3.1.7.2). Catalysed by GTP diphosphokinase / guanosine-3',5'-bis(diphosphate) 3'-diphosphatase: spoT.
  GDP <=> GTP. GTP + Pyruvate <=> GDP + Phosphoenolpyruvate (R00430, EC 2.7.1.40). Catalysed by pyruvate kinase: pykF, pyk.
  GTP <=> 3',5'-Cyclic GMP. GTP <=> 3',5'-Cyclic GMP + Diphosphate (R00434, EC 4.6.1.1). Catalysed by adenylate cyclase, class 1: RHO11_04590.
  Guanine <=> GMP. GMP + Diphosphate <=> Guanine + 5-Phospho-alpha-D-ribose 1-diphosphate (R01229, EC 2.4.2.22, 2.4.2.8). Catalysed by hypoxanthine phosphoribosyltransferase: hpt (RHO11_06075); xanthine phosphoribosyltransferase: gpt (RHO11_00995).
  Xanthine <=> Xanthosine 5'-phosphate. Xanthosine 5'-phosphate + Diphosphate <=> Xanthine + 5-Phospho-alpha-D-ribose 1-diphosphate (R02142, EC 2.4.2.22, 2.4.2.8). Catalysed by hypoxanthine phosphoribosyltransferase: hpt; xanthine phosphoribosyltransferase: gpt.
  Xanthosine 5'-phosphate <=> Xanthosine. Xanthosine 5'-phosphate + H2O <=> Xanthosine + Orthophosphate (R02719, EC 3.1.3.5). Catalysed by 5'/3'-nucleotidase: surE.
  Xanthosine <=> Xanthine. Xanthosine + Orthophosphate <=> Xanthine + alpha-D-Ribose 1-phosphate (R02297, EC 2.4.2.1). Catalysed by purine-nucleoside phosphorylase: RHO11_05935; purine-nucleoside phosphorylase: deoD; purine/pyrimidine-nucleoside phosphorylase: ppnP.
  dGTP <=> dGMP. dGTP + H2O <=> dGMP + Diphosphate (R01855, EC 3.6.1.-). Catalysed by XTP/dITP diphosphohydrolase: RHO11_05060.
  dGTP <=> Deoxyguanosine. dGTP + H2O <=> Deoxyguanosine + Triphosphate (R01856, EC 3.1.5.1). Catalysed by dGTPase: dgt (RHO11_12190).
  Deoxyguanosine <=> dGMP. dGMP + H2O <=> Deoxyguanosine + Orthophosphate (R01968, EC 3.1.3.5, 3.1.3.89). Catalysed by 5'/3'-nucleotidase: surE; 5'-nucleotidase: RHO11_13200; 5'-deoxynucleotidase: yfbR (RHO11_05830).
  Deoxyguanosine <=> Guanine. Deoxyguanosine + Orthophosphate <=> Guanine + 2-Deoxy-D-ribose 1-phosphate (R01969, EC 2.4.2.1). Catalysed by purine-nucleoside phosphorylase: RHO11_05935; purine-nucleoside phosphorylase: deoD.
  GTP <=> dGTP. GTP + Formate <=> dGTP + CO2 + H2O (R11633, EC 1.1.98.6). Catalysed by ribonucleoside-triphosphate reductase (formate): nrdD (RHO11_12380).
  Dihydrofolate <=> Folate. Dihydrofolate + NAD+ <=> Folate + NADH + H+ (R02235, EC 1.5.1.3). Catalysed by dihydrofolate reductase: folA.
  Folate <=> Tetrahydrofolate. Tetrahydrofolate + 2 NAD+ <=> Folate + 2 NADH + 2 H+ (R00937, EC 1.5.1.3). Catalysed by dihydrofolate reductase: folA.
  Folinic acid <=> 5,10-Methenyltetrahydrofolate. ATP + Folinic acid + H+ <=> ADP + Orthophosphate + 5,10-Methenyltetrahydrofolate (R02301, EC 6.3.3.2). Catalysed by 5-formyltetrahydrofolate cyclo-ligase: RHO11_06105.
  Tetrahydrofolate <=> 10-Formyltetrahydrofolate. L-Methionyl-tRNA + 10-Formyltetrahydrofolate <=> Tetrahydrofolate + N-Formylmethionyl-tRNA (R03940, EC 2.1.2.9). Catalysed by methionyl-tRNA formyltransferase: fmt (RHO11_09970).
  Tetrahydrofolate <=> 5,10-Methenyltetrahydrofolate. 5'-Phosphoribosylglycinamide + 5,10-Methenyltetrahydrofolate + H2O <=> 5'-Phosphoribosyl-N-formylglycinamide + Tetrahydrofolate (R04326, EC 2.1.2.2). Catalysed by phosphoribosylglycinamide formyltransferase 1: purN.
  Folate <=> Tetrahydrofolate. Tetrahydrofolate + 2 NADP+ <=> Folate + 2 NADPH + 2 H+ (R00940, EC 1.5.1.3). Catalysed by dihydrofolate reductase: folA.
  Dihydrofolate <=> Folate. Dihydrofolate + NADP+ <=> Folate + NADPH + H+ (R02236, EC 1.5.1.3). Catalysed by dihydrofolate reductase: folA.
  P1,P4-Bis(5'-adenosyl)tetraphosphate <=> ADP. P1,P4-Bis(5'-adenosyl)tetraphosphate + H2O <=> 2 ADP (R00125, EC 3.6.1.41). Catalysed by bis(5'-nucleosyl)-tetraphosphatase (symmetrical): apaH (RHO11_04225).
  AMP <=> Adenine. AMP + H2O <=> Adenine + D-Ribose 5-phosphate (R00182, EC 3.2.2.4). Catalysed by pyrimidine/purine-5'-nucleotide nucleosidase: ppnN (RHO11_09350).
  Adenosine <=> Adenine. Adenosine + Orthophosphate <=> Adenine + alpha-D-Ribose 1-phosphate (R01561, EC 2.4.2.1). Catalysed by purine-nucleoside phosphorylase: RHO11_05935; purine-nucleoside phosphorylase: deoD; purine-nucleoside/S-methyl-5'-thioadenosine phosphorylase / adenosine deaminase: pgeF; purine/pyrimidine-nucleoside phosphorylase: ppnP.
  AMP <=> Adenine. AMP + Diphosphate <=> Adenine + 5-Phospho-alpha-D-ribose 1-diphosphate (R00190, EC 2.4.2.7). Catalysed by adenine phosphoribosyltransferase: apt (RHO11_01220).
  ATP <=> AMP. ATP + H2O <=> AMP + Diphosphate (R00087, EC 3.6.1.9). Catalysed by nucleoside triphosphate diphosphatase: mazG.
  ATP <=> 3',5'-Cyclic AMP. ATP <=> 3',5'-Cyclic AMP + Diphosphate (R00089, EC 4.6.1.1). Catalysed by adenylate cyclase, class 1: RHO11_04590.
  3',5'-Cyclic AMP <=> AMP. 3',5'-Cyclic AMP + H2O <=> AMP (R00191, EC 3.1.4.53). Catalysed by 3',5'-cyclic-AMP phosphodiesterase: cpdA (RHO11_12835).
  dATP <=> dADP. dATP + Pyruvate <=> dADP + Phosphoenolpyruvate (R01138, EC 2.7.1.40). Catalysed by pyruvate kinase: pykF, pyk.
  dADP <=> dAMP. ATP + dAMP <=> ADP + dADP (R01547, EC 2.7.4.3). Catalysed by adenylate kinase: adk.
  dAMP <=> Deoxyadenosine. dAMP + H2O <=> Deoxyadenosine + Orthophosphate (R02088, EC 3.1.3.5, 3.1.3.89). Catalysed by 5'/3'-nucleotidase: surE; 5'-nucleotidase: RHO11_13200; 5'-deoxynucleotidase: yfbR.
  Deoxyadenosine <=> Adenine. Deoxyadenosine + Orthophosphate <=> Adenine + 2-Deoxy-D-ribose 1-phosphate (R02557, EC 2.4.2.1). Catalysed by purine-nucleoside phosphorylase: RHO11_05935; purine-nucleoside phosphorylase: deoD.
  ATP <=> dATP. ATP + Formate <=> dATP + CO2 + H2O (R11634, EC 1.1.98.6). Catalysed by ribonucleoside-triphosphate reductase (formate): nrdD.
  Dimethyl sulfide <=> Dimethyl sulfoxide. Dimethyl sulfide + Menaquinone + H2O <=> Dimethyl sulfoxide + Menaquinol (R09501, EC 1.8.5.3). Catalysed by anaerobic dimethyl sulfoxide reductase subunit A: RHO11_02495; anaerobic dimethyl sulfoxide reductase subunit B: RHO11_02500; anaerobic dimethyl sulfoxide reductase subunit C: RHO11_02505.
  1-(5'-Phosphoribosyl)-5-amino-4-imidazolecarboxamide <=> 5-Amino-4-imidazolecarboxyamide. 1-(5'-Phosphoribosyl)-5-amino-4-imidazolecarboxamide + Diphosphate <=> 5-Amino-4-imidazolecarboxyamide + 5-Phospho-alpha-D-ribose 1-diphosphate (R04378, EC 2.4.2.7). Catalysed by adenine phosphoribosyltransferase: apt.
  Hypoxanthine <=> Adenine. Adenine + H2O <=> Hypoxanthine + Ammonia (R01244, EC 3.5.4.2). Catalysed by adenine deaminase: RHO11_03755, ade (RHO11_03760).
  Hypoxanthine <=> Deoxyinosine. Deoxyinosine + Orthophosphate <=> Hypoxanthine + 2-Deoxy-D-ribose 1-phosphate (R02748, EC 2.4.2.1). Catalysed by purine-nucleoside phosphorylase: RHO11_05935; purine-nucleoside phosphorylase: deoD.
  IMP <=> Hypoxanthine. IMP + Diphosphate <=> Hypoxanthine + 5-Phospho-alpha-D-ribose 1-diphosphate (R01132, EC 2.4.2.8). Catalysed by hypoxanthine phosphoribosyltransferase: hpt.
  Dimethylallyl diphosphate <=> tRNA containing 6-isopentenyladenosine. Dimethylallyl diphosphate + tRNA adenine <=> Diphosphate + tRNA containing 6-isopentenyladenosine (R01122, EC 2.5.1.75). Catalysed by tRNA dimethylallyltransferase: miaA (RHO11_11645).
  3-Methyl-2-oxobutanoic acid <=> L-Valine. L-Valine + Pyruvate <=> 3-Methyl-2-oxobutanoic acid + L-Alanine (R01215, EC 2.6.1.66). Catalysed by alanine-synthesizing transaminase: RHO11_11535.
  2-Oxobutanoate <=> Propanoyl-CoA. 2-Oxobutanoate + CoA <=> Propanoyl-CoA + Formate (R06987, EC 2.3.1.54). Catalysed by formate C-acetyltransferase: pflB.
  D-Fructose <=> D-Fructose 6-phosphate. ATP + D-Fructose <=> ADP + D-Fructose 6-phosphate (R00760, EC 2.7.1.4). Catalysed by fructokinase: RHO11_02670, RHO11_04640.
  D-Fructose 1-phosphate <=> Glycerone phosphate. D-Fructose 1-phosphate <=> Glycerone phosphate + D-Glyceraldehyde (R02568, EC 4.1.2.13). Catalysed by fructose-bisphosphate aldolase, class II: fbaA.
  D-Fructose 1-phosphate <=> D-Fructose 1,6-bisphosphate. ATP + D-Fructose 1-phosphate <=> ADP + D-Fructose 1,6-bisphosphate (R13203, EC 2.7.1.56). Catalysed by 1-phosphofructokinase: fruK (RHO11_00270).
  D-Mannose <=> D-Mannose 6-phosphate. Protein N(pi)-phospho-L-histidine + D-Mannose <=> Protein histidine + D-Mannose 6-phosphate (R02630, EC 2.7.1.191). Catalysed by mannose PTS system EIIA component: RHO11_10015; mannose PTS system EIIAB component: RHO11_05510; mannose PTS system EIIC component: RHO11_05515; mannose PTS system EIID component: RHO11_05520.
  D-Fructose <=> D-Fructose 1-phosphate. Protein N(pi)-phospho-L-histidine + D-Fructose <=> Protein histidine + D-Fructose 1-phosphate (R03232, EC 2.7.1.202). Catalysed by fructose PTS system EIIBC or EIIC component: fruA (RHO11_00275), RHO11_11285.
  alpha-D-Glucose <=> beta-D-Glucose (R01602, EC 5.1.3.3). Catalysed by aldose 1-epimerase: galM.
  beta-D-Glucose <=> beta-D-Glucose 6-phosphate. ATP + beta-D-Glucose <=> ADP + beta-D-Glucose 6-phosphate (R01600, EC 2.7.1.2). Catalysed by glucokinase: RHO11_02975.
  alpha-D-Glucose 6-phosphate <=> alpha-D-Glucose. Protein N(pi)-phospho-L-histidine + D-Glucose <=> Protein histidine + alpha-D-Glucose 6-phosphate (R02738, EC 2.7.1.199). Catalysed by sugar PTS system EIIA component: RHO11_00540, crr (RHO11_09570); maltose/glucose PTS system EIICB component: malX (RHO11_09620).
  CTP <=> CMP. CTP + H2O <=> CMP + Diphosphate (R00515, EC 3.6.1.9). Catalysed by nucleoside triphosphate diphosphatase: mazG.
  CMP <=> Cytosine. CMP + H2O <=> Cytosine + D-Ribose 5-phosphate (R00510, EC 3.2.2.10). Catalysed by pyrimidine/purine-5'-nucleotide nucleosidase: ppnN.
  CMP <=> Cytidine. CMP + H2O <=> Cytidine + Orthophosphate (R00511, EC 3.1.3.5). Catalysed by 5'/3'-nucleotidase: surE.
  Uracil <=> Cytosine. Cytosine + H2O <=> Uracil + Ammonia (R00974, EC 3.5.4.1). Catalysed by cytosine/creatinine deaminase: RHO11_11045.
  Cytidine <=> Cytosine. Cytidine + Orthophosphate <=> Cytosine + alpha-D-Ribose 1-phosphate (R02296, EC 2.4.2.2). Catalysed by purine/pyrimidine-nucleoside phosphorylase: ppnP.
  CDP <=> CMP. ATP + CMP <=> ADP + CDP (R00512, EC 2.7.4.25). Catalysed by CMP/dCMP kinase: cmk (RHO11_05445).
  dCTP <=> dUTP. dCTP + H2O <=> dUTP + Ammonia (R02325, EC 3.5.4.13). Catalysed by dCTP deaminase: dcd (RHO11_07280).
  dUDP <=> dUMP. ATP + dUMP <=> ADP + dUDP (R02098, EC 2.7.4.9). Catalysed by dTMP kinase: tmk.
  dUTP <=> UTP. UTP + Formate <=> dUTP + CO2 + H2O (R11635, EC 1.1.98.6). Catalysed by ribonucleoside-triphosphate reductase (formate): nrdD.
  CTP <=> dCTP. CTP + Formate <=> dCTP + CO2 + H2O (R11636, EC 1.1.98.6). Catalysed by ribonucleoside-triphosphate reductase (formate): nrdD.
  L-Serine <=> D-Serine (R00589, EC 5.1.1.10). Catalysed by amino-acid racemase: RHO11_03610.
  L-Serine <=> Dehydroalanine. L-Serine <=> Dehydroalanine + H2O (R00590, EC 4.3.1.17). Catalysed by L-serine dehydratase: RHO11_09300.
  L-Serine <=> 5,10-Methylenetetrahydromethanopterin. L-Serine + 5,6,7,8-Tetrahydromethanopterin <=> 5,10-Methylenetetrahydromethanopterin + Glycine + H2O (R09099, EC 2.1.2.1). Catalysed by glycine hydroxymethyltransferase: glyA.
  Chitobiose <=> N-Acetyl-D-glucosamine. Chitobiose + H2O <=> 2 N-Acetyl-D-glucosamine (R00022, EC 3.2.1.52). Catalysed by beta-N-acetylhexosaminidase: nagZ (RHO11_03090), RHO11_12945.
  Uroporphyrinogen I <=> Coproporphyrinogen I. Uroporphyrinogen I <=> Coproporphyrinogen I + 4 CO2 (R04972, EC 4.1.1.37). Catalysed by uroporphyrinogen decarboxylase: hemE.
  Hydroxyproline <=> L-1-Pyrroline-3-hydroxy-5-carboxylate. Hydroxyproline + NAD+ <=> L-1-Pyrroline-3-hydroxy-5-carboxylate + NADH + H+ (R03291, EC 1.5.1.2). Catalysed by pyrroline-5-carboxylate reductase: proC.
  Hydroxyproline <=> L-1-Pyrroline-3-hydroxy-5-carboxylate. Hydroxyproline + NADP+ <=> L-1-Pyrroline-3-hydroxy-5-carboxylate + NADPH + H+ (R03293, EC 1.5.1.2). Catalysed by pyrroline-5-carboxylate reductase: proC.
  alpha-D-Ribose 1-phosphate <=> D-Ribose 5-phosphate (R01057, EC 5.4.2.2, 5.4.2.7). Catalysed by phosphoglucomutase: pgm; phosphopentomutase: deoB (RHO11_05955).
  UMP <=> UTP. UTP + H2O <=> UMP + Diphosphate (R00662, EC 3.6.1.9). Catalysed by nucleoside triphosphate diphosphatase: mazG.
  UMP <=> Uridine. UMP + H2O <=> Uridine + Orthophosphate (R00963, EC 3.1.3.5). Catalysed by 5'/3'-nucleotidase: surE.
  UMP <=> Uracil. UMP + Diphosphate <=> Uracil + 5-Phospho-alpha-D-ribose 1-diphosphate (R00966, EC 2.4.2.9). Catalysed by uracil phosphoribosyltransferase: upp (RHO11_08975).
  UMP <=> Uracil. UMP + H2O <=> Uracil + D-Ribose 5-phosphate (R12955, EC 3.2.2.10). Catalysed by pyrimidine/purine-5'-nucleotide nucleosidase: ppnN.
  Riboflavin <=> FMN. FMN + H2O <=> Riboflavin + Orthophosphate (R00548, EC 3.1.3.102, 3.1.3.2). Catalysed by acid phosphatase (class A): RHO11_10205; FMN hydrolase / 5-amino-6-(5-phospho-D-ribitylamino)uracil phosphatase: yigB.
  Thiamin diphosphate <=> Thiamin monophosphate. Thiamin diphosphate + H2O <=> Thiamin monophosphate + Orthophosphate (R00615, EC 3.6.1.-). Catalysed by ribosome biogenesis GTPase / thiamine phosphate phosphatase: rsgA.
  Thiamin diphosphate <=> Thiamin triphosphate. Thiamin diphosphate + ADP <=> Thiamin triphosphate + AMP (R11319, EC 2.7.4.3). Catalysed by adenylate kinase: adk.
  Inositol 1-phosphate <=> myo-Inositol. Inositol 1-phosphate + H2O <=> myo-Inositol + Orthophosphate (R01185, EC 3.1.3.25). Catalysed by myo-inositol-1(or 4)-monophosphatase: suhB.
  2-Polyprenyl-6-methoxy-1,4-benzoquinone <=> 2-Polyprenyl-3-methyl-6-methoxy-1,4-benzoquinone. 2-Polyprenyl-6-methoxy-1,4-benzoquinone + S-Adenosyl-L-methionine <=> 2-Polyprenyl-3-methyl-6-methoxy-1,4-benzoquinone + S-Adenosyl-L-homocysteine (R08774). Catalysed by demethylmenaquinone methyltransferase / 2-methoxy-6-polyprenyl-1,4-benzoquinol methylase: ubiE.
  Links Ubiquinol and Ubiquinone. 2 Ubiquinol + Oxygen + 4 H+ <=> 2 Ubiquinone + 2 H2O + 4 H+ (R11325, EC 7.1.1.7). Catalysed by cytochrome bd ubiquinol oxidase subunit I: RHO11_12875; cytochrome bd ubiquinol oxidase subunit II: cydB (RHO11_12880).
  L-Homocysteine <=> L-Methionine. S-Methyl-L-methionine + L-Homocysteine <=> 2 L-Methionine (R11063, EC 2.1.1.10). Catalysed by homocysteine S-methyltransferase: mmuM (RHO11_03860).
  meso-2,6-Diaminoheptanedioate <=> UDP-N-acetylmuramoyl-L-alanyl-gamma-D-glutamyl-meso-2,6-diaminopimelate. ATP + UDP-N-acetylmuramoyl-L-alanyl-D-glutamate + meso-2,6-Diaminoheptanedioate <=> ADP + Orthophosphate + UDP-N-acetylmuramoyl-L-alanyl-gamma-D-glutamyl-meso-2,6-diaminopimelate (R02788, EC 6.3.2.13). Catalysed by UDP-N-acetylmuramoyl-L-alanyl-D-glutamate--2,6-diaminopimelate ligase: murE (RHO11_05890).
  UDP-N-acetylmuramoyl-L-alanyl-gamma-D-glutamyl-meso-2,6-diaminopimelate <=> UDP-N-acetylmuramoyl-L-alanyl-D-glutamyl-6-carboxy-L-lysyl-D-alanyl-D-alanine. ATP + UDP-N-acetylmuramoyl-L-alanyl-gamma-D-glutamyl-meso-2,6-diaminopimelate + D-Alanyl-D-alanine <=> ADP + Orthophosphate + UDP-N-acetylmuramoyl-L-alanyl-D-glutamyl-6-carboxy-L-lysyl-D-alanyl-D-alanine (R04617, EC 6.3.2.10). Catalysed by UDP-N-acetylmuramoyl-tripeptide--D-alanyl-D-alanine ligase: murF (RHO11_05885).
  UDP-N-acetylmuramoyl-L-alanyl-D-glutamyl-6-carboxy-L-lysyl-D-alanyl-D-alanine <=> Undecaprenyl-diphospho-N-acetylmuramoyl-L-alanyl-D-glutamyl-meso-2,6-diaminopimeloyl-D-alanyl-D-alanine. UDP-N-acetylmuramoyl-L-alanyl-D-glutamyl-6-carboxy-L-lysyl-D-alanyl-D-alanine + di-trans,poly-cis-Undecaprenyl phosphate <=> UMP + Undecaprenyl-diphospho-N-acetylmuramoyl-L-alanyl-D-glutamyl-meso-2,6-diaminopimeloyl-D-alanyl-D-alanine (R05630, EC 2.7.8.13). Catalysed by phospho-N-acetylmuramoyl-pentapeptide-transferase: mraY (RHO11_05880).
  Undecaprenyl-diphospho-N-acetylmuramoyl-L-alanyl-D-glutamyl-meso-2,6-diaminopimeloyl-D-alanyl-D-alanine <=> Undecaprenyl-diphospho-N-acetylmuramoyl-(N-acetylglucosamine)-L-alanyl-D-glutamyl-meso-2,6-diaminopimeloyl-D-alanyl-D-alanine. Undecaprenyl-diphospho-N-acetylmuramoyl-L-alanyl-D-glutamyl-meso-2,6-diaminopimeloyl-D-alanyl-D-alanine + UDP-N-acetyl-alpha-D-glucosamine <=> Undecaprenyl-diphospho-N-acetylmuramoyl-(N-acetylglucosamine)-L-alanyl-D-glutamyl-meso-2,6-diaminopimeloyl-D-alanyl-D-alanine + UDP (R05032, EC 2.4.1.227). Catalysed by UDP-N-acetylglucosamine--N-acetylmuramyl-(pentapeptide) pyrophosphoryl-undecaprenol N-acetylglucosamine transferase: murG (RHO11_05865).
  UDP-glucose <=> D-Glucose 1-phosphate. UDP-glucose + H2O <=> UMP + D-Glucose 1-phosphate (R00287, EC 3.6.1.9). Catalysed by nucleoside triphosphate diphosphatase: mazG.
  Sucrose <=> D-Glucose + D-Fructose. Sucrose + H2O <=> D-Fructose + D-Glucose (R00801, EC 3.2.1.26). Catalysed by beta-fructofuranosidase: RHO11_02660, RHO11_03840.
  alpha,alpha'-Trehalose 6-phosphate <=> D-Glucose. H2O + alpha,alpha'-Trehalose 6-phosphate <=> D-Glucose + D-Glucose 6-phosphate (R00837, EC 3.2.1.93). Catalysed by trehalose-6-phosphate hydrolase: treC (RHO11_02475).
  L-Xylulose <=> L-Xylulose 1-phosphate. ATP + L-Xylulose <=> ADP + L-Xylulose 1-phosphate (R01902, EC 2.7.1.5). Catalysed by rhamnulokinase: rhaB (RHO11_10325).
  L-Xylulose 1-phosphate <=> Glycolaldehyde. L-Xylulose 1-phosphate <=> Glycerone phosphate + Glycolaldehyde (R01785, EC 4.1.2.19). Catalysed by rhamnulose-1-phosphate aldolase: rhaD (RHO11_10315).
  O-Succinyl-L-homoserine <=> 2-Oxobutanoate. O-Succinyl-L-homoserine + H2O <=> 2-Oxobutanoate + Succinate + Ammonia (R00999, EC 2.5.1.48). Catalysed by cystathionine gamma-synthase: metB.
  O-Succinyl-L-homoserine <=> L-Homocysteine. O-Succinyl-L-homoserine + Hydrogen sulfide <=> L-Homocysteine + Succinate (R01288, EC 2.5.1.48). Catalysed by cystathionine gamma-synthase: metB.
  3-Hydroxyanthranilate <=> Cinnavalininate. 2 3-Hydroxyanthranilate + 4 Oxygen <=> Cinnavalininate + 2 Superoxide + 2 Hydrogen peroxide + 2 H+ (R02670, EC 1.11.1.6). Catalysed by catalase: RHO11_05000.
  Nicotinate D-ribonucleotide <=> Nicotinate. Nicotinate D-ribonucleotide + Diphosphate + ADP + Orthophosphate <=> Nicotinate + 5-Phospho-alpha-D-ribose 1-diphosphate + ATP + H2O + H+ (R01724, EC 6.3.4.21). Catalysed by nicotinate phosphoribosyltransferase: pncB (RHO11_07640).
  Nicotinate D-ribonucleotide <=> Deamino-NAD+. Deamino-NAD+ + H2O <=> AMP + Nicotinate D-ribonucleotide (R03004, EC 3.6.1.22, 3.6.1.9). Catalysed by NAD+ diphosphatase: nudC (RHO11_12235); nucleoside triphosphate diphosphatase: mazG.
  Nicotinate D-ribonucleotide <=> Nicotinate D-ribonucleoside. Nicotinate D-ribonucleotide + H2O <=> Nicotinate D-ribonucleoside + Orthophosphate (R03346, EC 3.1.3.5). Catalysed by 5'/3'-nucleotidase: surE.
  Nicotinate D-ribonucleoside <=> Nicotinate. Nicotinate D-ribonucleoside + Orthophosphate <=> Nicotinate + alpha-D-Ribose 1-phosphate + H+ (R02295, EC 2.4.2.1). Catalysed by purine-nucleoside phosphorylase: RHO11_05935; purine-nucleoside phosphorylase: deoD.
  NAD+ <=> NADP+. ATP + NAD+ <=> ADP + NADP+ (R00104, EC 2.7.1.23). Catalysed by NAD+ kinase: nadK (RHO11_08800).
  NAD+ <=> Nicotinamide. NAD+ + Histone N6-acetyl-L-lysine + H2O <=> Nicotinamide + Histone-L-lysine + O-Acetyl-ADP-ribose + H+ (R10633, EC 2.3.1.286). Catalysed by NAD-dependent protein deacetylase/lipoamidase: cobB (RHO11_09025).
  NAD+ <=> Nicotinamide. NAD+ + Protein N6-acetyl-L-lysine + H2O <=> Nicotinamide + Protein lysine + O-Acetyl-ADP-ribose + H+ (R10634, EC 2.3.1.286). Catalysed by NAD-dependent protein deacetylase/lipoamidase: cobB.
  NAD+ <=> NADP+. NADPH + NAD+ + H+ <=> NADP+ + NADH + H+ (R13176, EC 7.1.1.1). Catalysed by proton-translocating NAD(P)+ transhydrogenase subunit alpha: pntA (RHO11_03995); proton-translocating NAD(P)+ transhydrogenase subunit beta: pntB (RHO11_04000).
  dGDP <=> dGTP. dGTP + Pyruvate <=> dGDP + Phosphoenolpyruvate (R01858, EC 2.7.1.40). Catalysed by pyruvate kinase: pykF, pyk.
  dGDP <=> dGMP. ATP + dGMP <=> ADP + dGDP (R02090, EC 2.7.4.8). Catalysed by guanylate kinase: gmk.
  dCDP <=> dCMP. ATP + dCMP <=> ADP + dCDP (R01665, EC 2.7.4.25). Catalysed by CMP/dCMP kinase: cmk.
  L-Alanine <=> D-Alanine (R00401, EC 5.1.1.1). Catalysed by alanine racemase: alr (RHO11_06270).
  Formate <=> CO2. Formate + NAD+ <=> H+ + CO2 + NADH (R00519, EC 1.17.1.9). Catalysed by formate dehydrogenase major subunit: fdnG (RHO11_07185); formate dehydrogenase iron-sulfur subunit: fdxH (RHO11_07190); formate dehydrogenase subunit gamma: RHO11_07195.
  Formyl-CoA <=> Oxalyl-CoA. Oxalyl-CoA <=> Formyl-CoA + CO2 (R01908, EC 4.1.1.8). Catalysed by oxalyl-CoA decarboxylase: oxc (RHO11_03920).
  Formyl-CoA + Oxalate <=> Oxalyl-CoA + Formate. Formyl-CoA + Oxalate <=> Formate + Oxalyl-CoA (R07290, EC 2.8.3.16). Catalysed by formyl-CoA transferase: frc (RHO11_01470), frc (RHO11_03915).
  L-Arginine <=> D-Arginine (R00567, EC 5.1.1.10). Catalysed by amino-acid racemase: RHO11_03610.
  Indole <=> L-Tryptophan. L-Serine + Indole <=> L-Tryptophan + H2O (R00674, EC 4.2.1.20). Catalysed by tryptophan synthase alpha chain: trpA; tryptophan synthase beta chain: trpB.
  3-Dehydroshikimate <=> Shikimate. Shikimate + PQQ <=> 3-Dehydroshikimate + PQQH2 (R02415, EC 1.1.5.8). Catalysed by quinate dehydrogenase (quinone): RHO11_12605.
  Pyridoxamine phosphate <=> Pyridoxamine. ATP + Pyridoxamine <=> ADP + Pyridoxamine phosphate (R02493, EC 2.7.1.35). Catalysed by pyridoxine kinase: pdxY.
  D-Gluconic acid <=> 6-Phospho-D-gluconate. ATP + D-Gluconic acid <=> ADP + 6-Phospho-D-gluconate (R01737, EC 2.7.1.12). Catalysed by gluconokinase: RHO11_08870.
  O-Phospho-L-serine <=> L-Cysteine. O-Phospho-L-serine + Hydrogen sulfide <=> L-Cysteine + Orthophosphate (R07274, EC 2.5.1.47). Catalysed by cysteine synthase: cysK.
  Thymine <=> Thymidine. Thymidine + Orthophosphate <=> Thymine + 2-Deoxy-D-ribose 1-phosphate (R01570, EC 2.4.2.2). Catalysed by purine/pyrimidine-nucleoside phosphorylase: ppnP.
  dTTP <=> dTMP. dTTP + H2O <=> dTMP + Diphosphate (R11323, EC 3.6.1.9). Catalysed by nucleoside triphosphate diphosphatase: mazG.
  dTMP <=> Thymine. dTMP + H2O <=> Thymine + 2-Deoxy-D-ribose 1-phosphate (R12956, EC 3.2.2.10). Catalysed by pyrimidine/purine-5'-nucleotide nucleosidase: ppnN.
  Thymidine <=> dTMP. dTMP + H2O <=> Thymidine + Orthophosphate (R01569, EC 3.1.3.5, 3.1.3.89). Catalysed by 5'/3'-nucleotidase: surE; 5'-nucleotidase: RHO11_13200; 5'-deoxynucleotidase: yfbR.
  Biotin <=> Biotinyl-5'-AMP. ATP + Biotin <=> Diphosphate + Biotinyl-5'-AMP (R01074, EC 6.3.4.15). Catalysed by BirA family transcriptional regulator, biotin operon repressor / biotin---[acetyl-CoA-carboxylase] ligase: birA (RHO11_05805).
  Biotinyl-5'-AMP <=> Holo-[carboxylase]. Biotinyl-5'-AMP + Apo-[carboxylase] <=> AMP + Holo-[carboxylase] (R05145, EC 6.3.4.15). Catalysed by BirA family transcriptional regulator, biotin operon repressor / biotin---[acetyl-CoA-carboxylase] ligase: birA.
  Allantoate <=> (S)-Ureidoglycine. Allantoate + H2O <=> (S)-Ureidoglycine + Ammonia + CO2 (R02423, EC 3.5.3.9). Catalysed by allantoate deiminase: allC (RHO11_01295).
  (S)-Ureidoglycine <=> (S)-Ureidoglycolate. (S)-Ureidoglycine + H2O <=> (S)-Ureidoglycolate + Ammonia (R05554, EC 3.5.3.26). Catalysed by (S)-ureidoglycine aminohydrolase: allE (RHO11_01300).
  HCO3- <=> CO2. HCO3- + H+ <=> CO2 + H2O (R10092, EC 4.2.1.1). Catalysed by carbonic anhydrase: can (RHO11_12390); carbonic anhydrase: RHO11_08075.
  (S)-Ureidoglycolate <=> Oxalureate. (S)-Ureidoglycolate + NAD+ <=> Oxalureate + NADH + H+ (R02935, EC 1.1.1.350). Catalysed by ureidoglycolate dehydrogenase (NAD+): allD (RHO11_01340).
  (S)-Ureidoglycolate <=> Oxalureate. (S)-Ureidoglycolate + NADP+ <=> Oxalureate + NADPH + H+ (R02936, EC 1.1.1.154). Catalysed by ureidoglycolate dehydrogenase (NAD+): allD.
  (S)-Ureidoglycine <=> Glycine. (S)-Ureidoglycine + Glyoxylate <=> Glycine + Oxalureate (R10908, EC 2.6.1.112). Catalysed by (S)-ureidoglycine---glyoxylate transaminase: RHO11_01290.
  Tetrahydrobiopterin <=> 7,8-Dihydrobiopterin. Tetrahydrobiopterin + NADP+ <=> 7,8-Dihydrobiopterin + NADPH + H+ (R11765, EC 1.5.1.3). Catalysed by dihydrofolate reductase: folA.
  L-2,4-Diaminobutanoate <=> 1,3-Diaminopropane. L-2,4-Diaminobutanoate <=> 1,3-Diaminopropane + CO2 (R07650, EC 4.1.1.86). Catalysed by L-2,4-diaminobutyrate decarboxylase: RHO11_05160.
  Reduced FMN <=> Prenylated FMNH2. Dimethylallyl phosphate + Reduced FMN <=> Prenylated FMNH2 + Orthophosphate (R11225, EC 2.5.1.129). Catalysed by flavin prenyltransferase: RHO11_07800.
  Molybdoenzyme molybdenum cofactor <=> Guanylyl molybdenum cofactor. Molybdoenzyme molybdenum cofactor + GTP <=> Guanylyl molybdenum cofactor + Diphosphate (R11581, EC 2.7.7.77). Catalysed by molybdenum cofactor guanylyltransferase: mobA (RHO11_09010).
  Propanoate <=> Propanoyl phosphate. ATP + Propanoate <=> ADP + Propanoyl phosphate (R01353, EC 2.7.2.1). Catalysed by acetate kinase: RHO11_01555.
  D-Tagatose 6-phosphate <=> D-Tagatose 1,6-bisphosphate. D-Tagatose 6-phosphate + ATP <=> D-Tagatose 1,6-bisphosphate + ADP (R03236, EC 2.7.1.11, 2.7.1.144). Catalysed by 6-phosphofructokinase 1: pfkA; tagatose 6-phosphate kinase: RHO11_08095.
  D-Tagatose 1,6-bisphosphate <=> D-Glyceraldehyde 3-phosphate. D-Tagatose 1,6-bisphosphate <=> Glycerone phosphate + D-Glyceraldehyde 3-phosphate (R01069, EC 4.1.2.40). Catalysed by tagatose 1,6-diphosphate aldolase: lacD (RHO11_08100); tagatose 1,6-diphosphate aldolase GatY/KbaY: RHO11_11295.
  D-Tagatose 6-phosphate <=> D-Tagatose 1,6-bisphosphate. CTP + D-Tagatose 6-phosphate <=> CDP + D-Tagatose 1,6-bisphosphate (R03237, EC 2.7.1.11). Catalysed by 6-phosphofructokinase 1: pfkA.
  D-Tagatose 6-phosphate <=> D-Tagatose 1,6-bisphosphate. UTP + D-Tagatose 6-phosphate <=> UDP + D-Tagatose 1,6-bisphosphate (R03238, EC 2.7.1.11). Catalysed by 6-phosphofructokinase 1: pfkA.
  D-Tagatose 6-phosphate <=> D-Tagatose 1,6-bisphosphate. ITP + D-Tagatose 6-phosphate <=> IDP + D-Tagatose 1,6-bisphosphate (R03239, EC 2.7.1.11). Catalysed by 6-phosphofructokinase 1: pfkA.
  myo-Inositol 4-phosphate <=> myo-Inositol. myo-Inositol 4-phosphate + H2O <=> myo-Inositol + Orthophosphate (R01186, EC 3.1.3.25). Catalysed by myo-inositol-1(or 4)-monophosphatase: suhB.
  Glycerone <=> Glycerone phosphate. Phosphoenolpyruvate + Glycerone <=> Pyruvate + Glycerone phosphate (R01012, EC 2.7.1.121). Catalysed by phosphoenolpyruvate---glycerone phosphotransferase subunit DhaK: RHO11_09765, RHO11_09780, dhaK (RHO11_10650); phosphoenolpyruvate---glycerone phosphotransferase subunit DhaL: RHO11_09770, dhaL (RHO11_09775), dhaL (RHO11_10645); phosphoenolpyruvate---glycerone phosphotransferase subunit DhaM: dhaM (RHO11_10640).
  Glycerone <=> Glycerol. Glycerol + NAD+ <=> Glycerone + NADH + H+ (R01034, EC 1.1.1.6). Catalysed by glycerol dehydrogenase: RHO11_10655, RHO11_13745.
  3,4-Dihydroxymandelaldehyde <=> 3,4-Dihydroxyphenylethyleneglycol. 3,4-Dihydroxyphenylethyleneglycol + NAD+ <=> 3,4-Dihydroxymandelaldehyde + NADH + H+ (R04880, EC 1.1.1.1). Catalysed by acetaldehyde dehydrogenase / alcohol dehydrogenase: adhE; alcohol dehydrogenase, propanol-preferring: adhP.
  Creatinine <=> N-Methylhydantoin. Creatinine + H2O <=> N-Methylhydantoin + Ammonia (R02922, EC 3.5.4.21). Catalysed by cytosine/creatinine deaminase: RHO11_11045.
  D-Tagatose <=> D-Tagatose 6-phosphate. ATP + D-Tagatose <=> ADP + D-Tagatose 6-phosphate (R02927, EC 2.7.1.101). Catalysed by tagatose kinase: RHO11_11305.
  Galactitol <=> Galactitol 1-phosphate. Galactitol + Protein N(pi)-phospho-L-histidine <=> Galactitol 1-phosphate + Protein histidine (R05570, EC 2.7.1.200). Catalysed by galactitol PTS system EIIA component: RHO11_03440, gatA (RHO11_08105), RHO11_09135, RHO11_09740; galactitol PTS system EIIB component: RHO11_03445, gatB (RHO11_08110), RHO11_09145, RHO11_09745; galactitol PTS system EIIC component: RHO11_03450, RHO11_08115, RHO11_09140, RHO11_09750.
  Galactitol 1-phosphate <=> D-Tagatose 6-phosphate. Galactitol 1-phosphate + NAD+ <=> D-Tagatose 6-phosphate + NADH + H+ (R05571, EC 1.1.1.251). Catalysed by galactitol-1-phosphate 5-dehydrogenase: RHO11_08120.

This pathway is Metabolic pathways - Orbus mooreae.
KEGG pathway omo01100
